One subsystem of filtered-Reactions.tbl (DriesClose/Validation-PaRMMoSaHN), a genome-scale metabolic model of an organism or community that the file does not name: 4 reactions and 3 genes.

- PPi + alpha-Aminoadipoyl-C6-AMP => ATP + L-2-Aminoadipate in the cytosol. L-2-Aminoadipate-6-semialdehyde:NAD(P)+ 6-oxidoreductase (EC 1.2.1.31), encoded by OCPOBL_06040.
- 2-Oxoglutarate + L-2-Aminoadipate <=> L-Glutamate + 2-Oxoadipate in the cytosol. L-2-Aminoadipate:2-oxoglutarate aminotransferase (EC 2.6.1.39), encoded by OCPOBL_06620 or OCPOBL_06625.
- H2O + NAD + 2-Aminoadipate 6-semialdehyde <=> 2 H+ + NADH + L-2-Aminoadipate in the cytosol. L-2-Aminoadipate-6-semialdehyde:NAD+ 6-oxidoreductase (EC 1.2.1.31), encoded by OCPOBL_06040.
- H2O + NADP + 2-Aminoadipate 6-semialdehyde <=> 2 H+ + NADPH + L-2-Aminoadipate in the cytosol. L-2-Aminoadipate-6-semialdehyde:NADP+ 6-oxidoreductase (EC 1.2.1.31), encoded by OCPOBL_06040.

Genes: OCPOBL_06620, OCPOBL_06625, OCPOBL_06040

Subsystem: L-lysine degradation V